A KEGG organism pathway
Organism: Streptococcus suis GZ1 (serotype 2) (Prokaryotes > Bacteria > Bacilli > Streptococcus)
Projected from a reference pathway through KEGG orthologs, so not all of it need apply to this organism.

Reactions
  L-Methionine => S-Adenosyl-L-methionine. Orthophosphate + Diphosphate + S-Adenosyl-L-methionine <=> ATP + L-Methionine + H2O (R00177, EC 2.5.1.6). Catalysed by S-adenosylmethionine synthetase: SSGZ1_1453.
  cis-beta-D-Glucosyl-2-hydroxycinnamate => cis-2-Hydroxycinnamate. cis-beta-D-Glucosyl-2-hydroxycinnamate + H2O <=> cis-2-Hydroxycinnamate + D-Glucose (R04998, EC 3.2.1.21). Catalysed by beta-glucosidase: SSGZ1_1950, SSGZ1_1948.

The pathway described above: Biosynthesis of various plant secondary metabolites - Streptococcus suis GZ1 (serotype 2)
KEGG pathway ssw00999
Class: Metabolism > Biosynthesis of other secondary metabolites
